One subsystem of Desulfovibrio sp. 3_1_syn3 (cgj-tang/MAMBO_MCMC_run), a genome-scale metabolic model of Desulfovibrio sp.: 9 reactions and 9 genes.
The model file names no subsystems; reactions are grouped by the subsystem or pathway that their identifiers have in BiGG, VMH, KEGG or MetaCyc, so a group may be only a fragment of its pathway.

- FAD + D-gluconate → 2-Dehydro-D-gluconate + FADH2 in the cytosol. gluconate 2-dehydrogenase (acceptor) (EC 1.1.99.3), encoded by 0000000.0.peg.1661 [g18] and 0000000.0.peg.1662 [g19] and 0000000.0.peg.1663 [g20].
- Sedoheptulose 1,7-bisphosphate ⇌ Dihydroxyacetone phosphate + D-Erythrose 4-phosphate in the cytosol. Sedoheptulose 1,7-bisphosphate D-glyceraldehyde-3-phosphate-lyase (EC 4.1.2.13), encoded by 0000000.0.peg.481 [g238].
- Glyceraldehyde 3-phosphate + Sedoheptulose 7-phosphate ⇌ D-Erythrose 4-phosphate + D-Fructose 6-phosphate in the cytosol. transaldolase (EC 2.2.1.2), no gene assigned.
- D-Erythrose 4-phosphate + D-xylulose 5-phosphate(2-) ⇌ D-Fructose 6-phosphate + Glyceraldehyde 3-phosphate in the cytosol. transketolase (EC 2.2.1.1), encoded by 457398.5.peg.988 [g582].
- alpha-D-Ribose 5-phosphate + D-xylulose 5-phosphate(2-) ⇌ Glyceraldehyde 3-phosphate + Sedoheptulose 7-phosphate in the cytosol. transketolase (EC 2.2.1.1), encoded by 457398.5.peg.988 [g582].
- D-Glucose 6-phosphate ⇌ beta-D-glucose 6-phosphate in the cytosol. alpha-D-Glucose 6-phosphate ketol-isomerase (EC 5.3.1.9), encoded by 0000000.0.peg.2887 [g267].
- 6-phospho-D-glucono-1,5-lactone + H2O → 6-Phospho-D-gluconate + H+ in the cytosol. 6-phosphogluconolactonase (EC 3.1.1.31), encoded by 457398.5.peg.1707 [g468].
- alpha-D-Ribose 5-phosphate ⇌ D-ribulose 5-phosphate(2-) in the cytosol. ribose-5-phosphate isomerase (EC 5.3.1.6), encoded by 457398.5.peg.1491 [g527].
- D-ribulose 5-phosphate(2-) ⇌ D-xylulose 5-phosphate(2-) in the cytosol. ribulose 5-phosphate 3-epimerase (EC 5.1.3.1), encoded by 0000000.0.peg.989 [g526].

Genes: 0000000.0.peg.1661, 0000000.0.peg.1662, 0000000.0.peg.1663, 0000000.0.peg.481, 0000000.0.peg.2887, 457398.5.peg.1707, 0000000.0.peg.989, 457398.5.peg.1491, 457398.5.peg.988

Subsystem: Pentose phosphate pathway